Organism: Rattus norvegicus
Category: Metabolite Pathway / Metabolic

Summary:
A triglyceride (TG, triacylglycerol, TAG, or triacylglyceride) is an ester derived from glycerol and three fatty acids. Triglycerides are the main constituents of body fat in humans and other animals, as well as vegetable fat. They are also present in the blood to enable the bidirectional transference of adipose fat and blood glucose from the liver, and are a major component of human skin oils (Wikipedia). De novo biosynthesis of triglycerides is also known as the phosphatidic acid pathway, and it is mainly associated with the liver and adipose tissue. All membrane-localized enzymes are coloured dark green in the image. First, dihydroxyacetone phosphate (or glycerone phosphate) from glycolysis is used by the cytosolic enzyme glycerol-3-phosphate dehydrogenase [NAD(+)] to synthesize sn-glycerol 3-phosphate. Second, the mitochondrial outer membrane enzyme glycerol-3-phosphate acyltransferase esterifies an acyl-group to the sn-1 position of sn-glycerol 3-phosphate to form 1-acyl-sn-glycerol 3-phosphate (lysophosphatidic acid or LPA). The next three steps are localized to the endoplasmic reticulum membrane. The enzyme 1-acyl-sn-glycerol-3-phosphate acyltransferase converts LPA into phosphatidic acid (1,2-diacyl-sn-glycerol 3-phosphate) by esterifying an acyl-group to the sn-2 position of the glycerol backbone. Next, magnesium-dependent phosphatidate phosphatase catalyzes the conversion of phosphatidic acid into diacylglycerol. Last, the enzyme diacylglycerol O-acyltransferase synthesizes triacylglycerol from diacylglycerol and a fatty acyl-CoA.

Reactions:
1. NADH + Dihydroxyacetone phosphate + Hydrogen Ion => NAD + Glycerol 3-phosphate; catalyst: Glycerol-3-phosphate dehydrogenase [NAD(+)], cytoplasmic (Gpd1l)
2. Arachidonyl-CoA + Glycerol 3-phosphate => Coenzyme A + LPA(20:4(5Z,8Z,11Z,14Z)/0:0); catalyst: Glycerol-3-phosphate acyltransferase 2, mitochondrial (Gpat2)
3. Transport: LPA(20:4(5Z,8Z,11Z,14Z)/0:0) [Mitochondrial Outer Membrane] => LPA(20:4(5Z,8Z,11Z,14Z)/0:0) [Endoplasmic Reticulum Membrane]
4. Clupanodonoyl-CoA + LPA(20:4(5Z,8Z,11Z,14Z)/0:0) => Coenzyme A + PA(20:4(5Z,8Z,11Z,14Z)/22:5(7Z,10Z,13Z,16Z,19Z)); catalyst: 1-acylglycerol-3-phosphate O-acyltransferase 1
5. Water + PA(20:4(5Z,8Z,11Z,14Z)/22:5(7Z,10Z,13Z,16Z,19Z)) => DG(20:4(5Z,8Z,11Z,14Z)/22:5(7Z,10Z,13Z,16Z,19Z)/0:0) + Phosphate; catalyst: Lipin 2
6. Tetracosanoyl-CoA + DG(20:4(5Z,8Z,11Z,14Z)/22:5(7Z,10Z,13Z,16Z,19Z)/0:0) => Coenzyme A + TG(20:4(5Z,8Z,11Z,14Z)/22:5(7Z,10Z,13Z,16Z,19Z)/24:0); catalyst: Diacylglycerol O-acyltransferase (Dgat1)

Linked pathways:
Glycolysis via Dihydroxyacetone phosphate

Proteins:
Glycerol-3-phosphate dehydrogenase [NAD(+)] (Gpd1l, D3ZAP9); Glycerol-3-phosphate acyltransferase 2, mitochondrial (Gpat2, D3ZI76); 1-acylglycerol-3-phosphate O-acyltransferase 1; Lipin 2; Diacylglycerol O-acyltransferase 1 (Dgat1, Q9ERM3)

Metabolites:
Arachidonyl-CoA; Clupanodonoyl-CoA; Coenzyme A; DG(20:4(5Z,8Z,11Z,14Z)/22:5(7Z,10Z,13Z,16Z,19Z)/0:0); Dihydroxyacetone phosphate; Glycerol 3-phosphate; Hydrogen Ion; LPA(20:4(5Z,8Z,11Z,14Z)/0:0); NAD; NADH; PA(20:4(5Z,8Z,11Z,14Z)/22:5(7Z,10Z,13Z,16Z,19Z)); Phosphate; TG(20:4(5Z,8Z,11Z,14Z)/22:5(7Z,10Z,13Z,16Z,19Z)/24:0); Tetracosanoyl-CoA; Water

References:
PMID 15057822, PMID 22673903

Pathway: De Novo Triacylglycerol Biosynthesis TG(20:4(5Z,8Z,11Z,14Z)/22:5(7Z,10Z,13Z,16Z,19Z)/24:0) (SMP0092131, PW093152)